De Novo Triacylglycerol Biosynthesis TG(18:1(11Z)/18:2(9Z,12Z)/20:2(11Z,14Z)) (SMP0033055, PW033957)

Organism: Homo sapiens
Category: Metabolic

Description
A triglyceride (TG, triacylglycerol, TAG, or triacylglyceride) is an ester derived from glycerol and three fatty acids. Triglycerides are the main constituents of body fat in humans and other animals, as well as vegetable fat. They are also present in the blood to enable the bidirectional transference of adipose fat and blood glucose from the liver, and are a major component of human skin oils. (Wikipedia) De novo biosynthesis of triglycerides is also known as the phosphatidic acid pathway, and it is mainly associated with the liver and adipose tissue. All membrane-localized enzymes are coloured dark green in the image. First, dihydroxyacetone phosphate (or glycerone phosphate) from glycolysis is used by the cytosolic enzyme glycerol-3-phosphate dehydrogenase [NAD(+)] to synthesize sn-glycerol 3-phosphate. Second, the mitochondrial outer membrane enzyme glycerol-3-phosphate acyltransferase esterifies an acyl-group to the sn-1 position of sn-glycerol 3-phosphate to form 1-acyl-sn-glycerol 3-phosphate (lysophosphatidic acid or LPA). The next three steps are localized to the endoplasmic reticulum membrane. The enzyme 1-acyl-sn-glycerol-3-phosphate acyltransferase converts LPA into phosphatidic acid (1,2-diacyl-sn-glycerol 3-phosphate) by esterifying an acyl-group to the sn-2 position of the glycerol backbone. Next, magnesium-dependent phosphatidate phosphatase catalyzes the conversion of phosphatidic acid into diacylglycerol. Last, the enzyme diacylglycerol O-acyltransferase synthesizes triacylglycerol from diacylglycerol and a fatty acyl-CoA.

Proteins
Glycerol-3-phosphate acyltransferase 1, mitochondrial (GPAM, Q9HCL2); Glycerol-3-phosphate dehydrogenase [NAD(+)], cytoplasmic (GPD1, P21695); 1-acyl-sn-glycerol-3-phosphate acyltransferase alpha (AGPAT1, Q99943); Diacylglycerol O-acyltransferase 1 (DGAT1, O75907); Phosphatidate phosphatase LPIN1 (LPIN1, Q14693)

Metabolites
Coenzyme A; DG(18:1(11Z)/18:2(9Z,12Z)/0:0); Dihydroxyacetone phosphate; Eicosadienoyl-CoA; Glycerol 3-phosphate; Hydrogen Ion; LPA(18:1(11Z)/0:0); Linoleoyl-CoA; NAD; NADH; PA(18:1(11Z)/18:2(9Z,12Z)); Phosphate; TG(18:1(11Z)/18:2(9Z,12Z)/20:2(11Z,14Z)); Water; cis-Vaccenoyl-CoA

Steps
1. NADH + Dihydroxyacetone phosphate + Hydrogen Ion => NAD + Glycerol 3-phosphate; catalysed by Glycerol-3-phosphate dehydrogenase [NAD(+)], cytoplasmic (GPD1)
2. Glycerol 3-phosphate + cis-Vaccenoyl-CoA => Coenzyme A + LPA(18:1(11Z)/0:0); catalysed by Glycerol-3-phosphate acyltransferase 1, mitochondrial (GPAM)
3. Linoleoyl-CoA + LPA(18:1(11Z)/0:0) => Coenzyme A + PA(18:1(11Z)/18:2(9Z,12Z)); catalysed by 1-acyl-sn-glycerol-3-phosphate acyltransferase alpha (AGPAT1)
4. Water + PA(18:1(11Z)/18:2(9Z,12Z)) => DG(18:1(11Z)/18:2(9Z,12Z)/0:0) + Phosphate; catalysed by Phosphatidate phosphatase LPIN1 (LPIN1)
5. DG(18:1(11Z)/18:2(9Z,12Z)/0:0) + Eicosadienoyl-CoA => Coenzyme A + TG(18:1(11Z)/18:2(9Z,12Z)/20:2(11Z,14Z)); catalysed by Diacylglycerol O-acyltransferase 1 (DGAT1)

Linked pathways
Glycolysis via Dihydroxyacetone phosphate

References
PMID 18238778, PMID 21873652, PMID 16214399, PMID 8944226, PMID 24549054, PMID 7772607, PMID 14702039, PMID 17974005